Oxidative phosphorylation - Leptospira borgpetersenii JB197
KEGG pathway lbj00190
Organism: Leptospira borgpetersenii JB197 (Prokaryotes > Bacteria > Spirochaetota > Leptospira)
Projected from a reference pathway through KEGG orthologs, so not all of it need apply to this organism.
Class: Metabolism > Energy metabolism

[Reactions]
Ubiquinone + NADH + H+ => Ubiquinol + NAD+. Ubiquinone + NADH + H+ + 4 H+ <=> Ubiquinol + NAD+ + 4 H+ (R11945, EC 7.1.1.2). Catalysed by NADH-quinone oxidoreductase subunit A: nuoA (LBJ_0501); NADH-quinone oxidoreductase subunit B: nuoB (LBJ_0502); NADH-quinone oxidoreductase subunit C: nuoC (LBJ_0503).

[Modules complete in this genome]
NADH:quinone oxidoreductase, prokaryotes (M00144)
Cytochrome c oxidase, prokaryotes (M00155)
F-type ATPase, prokaryotes and chloroplasts (M00157)
